# Cardiolipin Biosynthesis CL(8:0/a-21:0/22:0/i-22:0) (SMP0369277)

Organism: Homo sapiens
Category: Metabolite Pathway / Metabolic

## Reactions among these elements
1. Dihydroxyacetone phosphate + NADH => Glycerol 3-phosphate + NAD; enzyme: Glycerol-3-phosphate dehydrogenase [NAD(+)], cytoplasmic (GPD1)
2. Octanoyl-CoA + Glycerol 3-phosphate => Coenzyme A + LysoPA(8:0/0:0); enzyme: Glycerol-3-phosphate acyltransferase (GPAM)
3. LysoPA(8:0/0:0) + Anteisoheneicosanoyl-CoA => Coenzyme A + PA(8:0/a-21:0); enzyme: 1-Acyl-sn-glycerol-3-phosphate acyltransferase epsilon

## Proteins
Glycerol-3-phosphate dehydrogenase [NAD(+)], cytoplasmic (GPD1, P21695); 1-Acyl-sn-glycerol-3-phosphate acyltransferase epsilon (AGPAT5, Q9NUQ2); Phosphatidate cytidylyltransferase 2 (CDS2, O95674); CDP-diacylglycerol--glycerol-3-phosphate 3-phosphatidyltransferase, mitochondrial (PGS1, Q32NB8); Phosphatidylglycerophosphatase and protein-tyrosine phosphatase 1 (PTPMT1, Q8WUK0); Cardiolipin synthase (CRLS1, Q9UJA2); Glycerol-3-phosphate acyltransferase

## Genes in the diagram
GPAM

## Metabolites
Anteisoheneicosanoyl-CoA; Coenzyme A; Cytidine monophosphate; Cytidine triphosphate; Dihydroxyacetone phosphate; Glycerol 3-phosphate; Hydrogen Ion; LysoPA(8:0/0:0); NAD; NADH; Octanoyl-CoA; PA(8:0/a-21:0); PG(16:0/16:0); Phosphate; Pyrophosphate; Water

## Summary
Cardiolipin (CL) is an important component of the inner mitochondrial membrane where it constitutes about 20% of the total lipid composition. It is essential for the optimal function of numerous enzymes that are involved in mitochondrial energy metabolism (Wikipedia). Cardiolipin biosynthesis occurs mainly in the mitochondria, but there also exists an alternative synthesis route for CDP-diacylglycerol that takes place in the endoplasmic reticulum. This second route may supplement this pathway. All membrane-localized enzymes are coloured dark green in the image. First, dihydroxyacetone phosphate (or glycerone phosphate) from glycolysis is used by the cytosolic enzyme glycerol-3-phosphate dehydrogenase [NAD(+)] to synthesize sn-glycerol 3-phosphate. Second, the mitochondrial outer membrane enzyme glycerol-3-phosphate acyltransferase esterifies an acyl-group to the sn-1 position of sn-glycerol 3-phosphate to form 1-acyl-sn-glycerol 3-phosphate (lysophosphatidic acid or LPA). Third, the enzyme 1-acyl-sn-glycerol-3-phosphate acyltransferase converts LPA into phosphatidic acid (PA or 1,2-diacyl-sn-glycerol 3-phosphate) by esterifying an acyl-group to the sn-2 position of the glycerol backbone. PA is then transferred to the inner mitochondrial membrane to continue cardiolipin synthesis. Fourth, magnesium-dependent phosphatidate cytidylyltransferase catalyzes the conversion of PA into CDP-diacylglycerol. Fifth, CDP-diacylglycerol--glycerol-3-phosphate 3-phosphatidyltransferase synthesizes phosphatidylglycerophosphate (PGP). Sixth, phosphatidylglycerophosphatase and protein-tyrosine phosphatase dephosphorylates PGP to form phosphatidylglycerol (PG). Last, cardiolipin synthase catalyzes the synthesis of cardiolipin by transferring a phosphatidyl group from a second CDP-diacylglycerol to PG. It requires a divalent metal cation cofactor.

## References
PMID 16678169, PMID 21173190, PMID 22409430, PMID 18238778, PMID 16460752, PMID 24549054, PMID 7772607, PMID 14702039, PMID 17974005